Phenylalanine, tyrosine and tryptophan biosynthesis in an organism or community that the file does not name
Subsystem of StreptococcusAgalactiae.mdl (vicru93/Community-scale-metabolic-modelling-in-AD), a genome-scale metabolic model of an organism or community that the file does not name. It holds 18 reactions and 17 genes.
The model file names no subsystems; reactions are grouped by the subsystem or pathway that their identifiers have in BiGG, VMH, KEGG or MetaCyc, so a group may be only a fragment of its pathway.

reaction | equation | compartment | EC | gene rule | PMID
rxn01739_c0: ATP:shikimate 3-phosphotransferase | ATP + Shikimate => ADP + H+ + 3-phosphoshikimate | cytosol | 2.7.1.71 | REF_Streptococcus_agalactiae_RAST.CDS.564 and REF_Streptococcus_agalactiae_RAST.CDS.564_mRNA | -
rxn02476_c0: Phosphoenolpyruvate:3-phosphoshikimate 5-O-(1-carboxyvinyl)-transferase | Phosphoenolpyruvate + 3-phosphoshikimate <=> Phosphate + 5-O--1-Carboxyvinyl-3-phosphoshikimate | cytosol | 2.5.1.19 | REF_Streptococcus_agalactiae_RAST.CDS.563_mRNA and REF_Streptococcus_agalactiae_RAST.CDS.563 | -
rxn01255_c0: 5-O-(1-Carboxyvinyl)-3-phosphoshikimate phosphate-lyase (chorismate-forming) | 5-O--1-Carboxyvinyl-3-phosphoshikimate => Phosphate + Chorismate | cytosol | 4.2.3.5 | REF_Streptococcus_agalactiae_RAST.CDS.1329 and REF_Streptococcus_agalactiae_RAST.CDS.1329_mRNA | -
rxn01256_c0: Chorismate pyruvatemutase | Chorismate => Prephenate | cytosol | 5.4.99.5 | REF_Streptococcus_agalactiae_RAST.CDS.538_mRNA and REF_Streptococcus_agalactiae_RAST.CDS.538 | -
rxn01268_c0: Prephenate:NAD+ oxidoreductase(decarboxylating) | NAD + Prephenate => NADH + CO2 + p-hydroxyphenylpyruvate | cytosol | 1.3.1.12 | REF_Streptococcus_agalactiae_RAST.CDS.563_mRNA and REF_Streptococcus_agalactiae_RAST.CDS.563 | -
rxn01000_c0: prephenate hydro-lyase (decarboxylating; phenylpyruvate-forming) | H+ + Prephenate => H2O + CO2 + Phenylpyruvate | cytosol | 4.2.1.91, 4.2.1.51 | REF_Streptococcus_agalactiae_RAST.CDS.538_mRNA and REF_Streptococcus_agalactiae_RAST.CDS.538 | -
rxn01270_c0: L-arogenate:2-oxoglutarate aminotransferase | Oxaloacetate + Pretyrosine <=> L-Aspartate + Prephenate | cytosol | 2.6.1.78, 2.6.1.57 | REF_Streptococcus_agalactiae_RAST.CDS.19 | -
rxn00726_c0: chorismate pyruvate-lyase (amino-accepting; anthranilate-forming) | NH3 + Chorismate => Anthranilate + H2O + Pyruvate + H+ | cytosol | 4.1.3.27 | - | -
rxn00791_c0: N-(5-Phospho-D-ribosyl)anthranilate:pyrophosphate phosphoribosyl-transferase | Anthranilate + PRPP => PPi + H+ + N-5-phosphoribosyl-anthranilate | cytosol | 2.4.2.18 | - | -
rxn02508_c0: N-(5-Phospho-beta-D-ribosyl)anthranilate ketol-isomerase | N-5-phosphoribosyl-anthranilate => 1-(2-carboxyphenylamino)-1-deoxyribulose 5-phosphate | cytosol | 5.3.1.24 | - | -
rxn02507_c0: 1-(2-Carboxyphenylamino)-1-deoxy-D-ribulose-5-phosphate carboxy-lyase(cyclizing) | H+ + 1-(2-carboxyphenylamino)-1-deoxyribulose 5-phosphate => Indoleglycerol phosphate + H2O + CO2 | cytosol | 4.1.1.48 | - | -
rxn01740_c0: Shikimate:NADP+ 3-oxidoreductase | NADP + Shikimate <=> NADPH + H+ + 3-Dehydroshikimate | cytosol | 1.1.1.282, 1.1.1.25 | REF_Streptococcus_agalactiae_RAST.CDS.1616_mRNA and REF_Streptococcus_agalactiae_RAST.CDS.1616 | -
rxn04662_c0: shikimate:NAD+ 3-oxidoreductase | NAD + Shikimate <=> NADH + H+ + 3-Dehydroshikimate | cytosol | 1.1.1.282, 1.1.1.- | REF_Streptococcus_agalactiae_RAST.CDS.1616_mRNA and REF_Streptococcus_agalactiae_RAST.CDS.1616 | -
rxn01363_c0: L-quinate:NAD+ 3-oxidoreductase | NAD + Quinate <=> NADH + H+ + 5-Dehydroquinate | cytosol | 1.1.1.282, 1.1.1.24 | REF_Streptococcus_agalactiae_RAST.CDS.1616_mRNA and REF_Streptococcus_agalactiae_RAST.CDS.1616 | -
rxn02213_c0: 3-Dehydroquinate hydro-lyase | 5-Dehydroquinate => H2O + 3-Dehydroshikimate | cytosol | 4.2.1.10 | REF_Streptococcus_agalactiae_RAST.CDS.1331 and REF_Streptococcus_agalactiae_RAST.CDS.1331_mRNA | -
rxn04661_c0: L-quinate:NADP+ 3-oxidoreductase | NADP + Quinate <=> NADPH + H+ + 5-Dehydroquinate | cytosol | 1.1.1.282 | REF_Streptococcus_agalactiae_RAST.CDS.1616_mRNA and REF_Streptococcus_agalactiae_RAST.CDS.1616 | -
rxn01332_c0: Phosphoenolpyruvate:D-erythrose-4-phosphate C-(1-carboxyvinyl)transferase (phosphate hydrolysing, 2-carboxy-2-oxoethyl-forming) | H2O + Phosphoenolpyruvate + D-Erythrose4-phosphate => Phosphate + DAHP | cytosol | 4.1.2.15, 2.5.1.54 | REF_Streptococcus_agalactiae_RAST.CDS.1622_mRNA and REF_Streptococcus_agalactiae_RAST.CDS.1622 | -
rxn02212_c0: 2-Dehydro-3-deoxy-D-arabino-heptonate 7-phosphate phosphate-lyase (cyclyzing) | DAHP => Phosphate + 5-Dehydroquinate | cytosol | 4.2.3.4 | REF_Streptococcus_agalactiae_RAST.CDS.1330 and REF_Streptococcus_agalactiae_RAST.CDS.1330_mRNA | -

Genes: REF_Streptococcus_agalactiae_RAST.CDS.564, REF_Streptococcus_agalactiae_RAST.CDS.564_mRNA, REF_Streptococcus_agalactiae_RAST.CDS.563_mRNA, REF_Streptococcus_agalactiae_RAST.CDS.563, REF_Streptococcus_agalactiae_RAST.CDS.1330, REF_Streptococcus_agalactiae_RAST.CDS.1330_mRNA, REF_Streptococcus_agalactiae_RAST.CDS.538_mRNA, REF_Streptococcus_agalactiae_RAST.CDS.538, REF_Streptococcus_agalactiae_RAST.CDS.1616_mRNA, REF_Streptococcus_agalactiae_RAST.CDS.1616, REF_Streptococcus_agalactiae_RAST.CDS.1329, REF_Streptococcus_agalactiae_RAST.CDS.1329_mRNA, REF_Streptococcus_agalactiae_RAST.CDS.19, REF_Streptococcus_agalactiae_RAST.CDS.1331, REF_Streptococcus_agalactiae_RAST.CDS.1331_mRNA, REF_Streptococcus_agalactiae_RAST.CDS.1622_mRNA, REF_Streptococcus_agalactiae_RAST.CDS.1622